Propanoate metabolism - Paenarthrobacter sp. YJN-5
KEGG pathway payj00640
Organism: Paenarthrobacter sp. YJN-5 (Prokaryotes > Bacteria > Actinomycetota > Paenarthrobacter)
Projected from a reference pathway through KEGG orthologs, so not all of it need apply to this organism.
Only part of this genome's gene assignments is listed here.
Class: Metabolism > Carbohydrate metabolism

Reactions:
- 3-Oxopropanoate => Acetyl-CoA. 3-Oxopropanoate + CoA + NAD+ <=> Acetyl-CoA + CO2 + NADH + H+ (R00705, EC 1.2.1.18, 1.2.1.27). Catalysed by malonate-semialdehyde dehydrogenase (acetylating) / methylmalonate-semialdehyde dehydrogenase: HMI59_16455.
- 3-Oxopropanoate => Acetyl-CoA. 3-Oxopropanoate + CoA + NADP+ <=> Acetyl-CoA + CO2 + NADPH + H+ (R00706, EC 1.2.1.18). Catalysed by malonate-semialdehyde dehydrogenase (acetylating) / methylmalonate-semialdehyde dehydrogenase: HMI59_16455.
- (Z)-But-2-ene-1,2,3-tricarboxylate <=> (2S,3R)-3-Hydroxybutane-1,2,3-tricarboxylate. (2S,3R)-3-Hydroxybutane-1,2,3-tricarboxylate <=> (Z)-But-2-ene-1,2,3-tricarboxylate + H2O (R04425, EC 4.2.1.99). Catalysed by aconitate hydratase A / 2-methylisocitrate dehydratase: acnA (HMI59_13020).
- (2S,3R)-3-Hydroxybutane-1,2,3-tricarboxylate <=> Succinate. (2S,3R)-3-Hydroxybutane-1,2,3-tricarboxylate <=> Pyruvate + Succinate (R00409, EC 4.1.3.30). Catalysed by isocitrate/methylisocitrate lyase: aceA (HMI59_17990); methylisocitrate lyase: prpB (HMI59_13590).
- Propanoyl phosphate <=> Propanoyl-CoA. Propanoyl-CoA + Orthophosphate <=> Propanoyl phosphate + CoA (R00921, EC 2.3.1.8). Catalysed by phosphate acetyltransferase: pta (HMI59_12175).
- Thiamin diphosphate + 2-Oxobutanoate => 2-(alpha-Hydroxypropyl)thiamine diphosphate. 2-Oxobutanoate + Thiamin diphosphate <=> 2-(alpha-Hydroxypropyl)thiamine diphosphate + CO2 (R10996, EC 1.2.4.4). Catalysed by 2-oxoisovalerate dehydrogenase E1 component subunit alpha: pdhA (HMI59_01810), pdhA (HMI59_14235).
- 2-(alpha-Hydroxypropyl)thiamine diphosphate + Enzyme N6-(lipoyl)lysine <=> Enzyme N6-(S-propyldihydrolipoyl)lysine + Thiamin diphosphate (R10997, EC 1.2.4.4). Catalysed by 2-oxoisovalerate dehydrogenase E1 component subunit alpha: pdhA.
- Enzyme N6-(S-propyldihydrolipoyl)lysine => Enzyme N6-(dihydrolipoyl)lysine + Propanoyl-CoA. Propanoyl-CoA + Enzyme N6-(dihydrolipoyl)lysine <=> CoA + Enzyme N6-(S-propyldihydrolipoyl)lysine (R10998, EC 2.3.1.168). Catalysed by 2-oxoisovalerate dehydrogenase E2 component (dihydrolipoyl transacylase): HMI59_01820.
- Enzyme N6-(dihydrolipoyl)lysine => Enzyme N6-(lipoyl)lysine. Enzyme N6-(dihydrolipoyl)lysine + NAD+ <=> Enzyme N6-(lipoyl)lysine + NADH + H+ (R07618, EC 1.8.1.4). Catalysed by dihydrolipoyl dehydrogenase: lpdA (HMI59_13180).
- beta-Alanine <=> 3-Oxopropanoate. beta-Alanine + 2-Oxoglutarate <=> 3-Oxopropanoate + L-Glutamate (R00908, EC 2.6.1.19). Catalysed by 4-aminobutyrate aminotransferase / (S)-3-amino-2-methylpropionate transaminase / 5-aminovalerate transaminase: gabT (HMI59_05570).
- (S)-Methylmalonate semialdehyde => Propanoyl-CoA. (S)-Methylmalonate semialdehyde + CoA + NAD+ <=> Propanoyl-CoA + CO2 + NADH + H+ (R00935, EC 1.2.1.27). Catalysed by malonate-semialdehyde dehydrogenase (acetylating) / methylmalonate-semialdehyde dehydrogenase: HMI59_16455.
- Succinate <=> Succinyl-CoA. ATP + Succinate + CoA <=> ADP + Orthophosphate + Succinyl-CoA (R00405, EC 6.2.1.5). Catalysed by succinyl-CoA synthetase alpha subunit: sucD (HMI59_16480); succinyl-CoA synthetase beta subunit: sucC (HMI59_16485).

Modules complete in this genome:
- Methylcitrate cycle (M00982)
